Pseudomonas_aeruginosa_UCBPP-PA14_SEED_model (liaochen1988/Source_code_for_Pseudomonas_Metabolomics_Paper), a genome-scale metabolic model of Pseudomonas aeruginosa: subsystems with one or two reactions
The model file names no subsystems; reactions are grouped by the subsystem or pathway that their identifiers have in BiGG, VMH, KEGG or MetaCyc, so a group may be only a fragment of its pathway.

Biosynthesis of siderophore group nonribosomal peptides
- H2O + Isochorismate → Pyruvate + 2,3-Dihydroxy-2,3-dihydrobenzoate in the cytosol_0. Isochorismate pyruvate-hydrolase (EC 3.3.2.1), encoded by fig|287.6656.peg.3572 or fig|287.6656.peg.1170.

Caprolactam degradation
- H+ + 6-Oxohexanoate ⇌ H2O + Cyclohexan-1,2-dione in the cytosol_0. cyclohexane 1 2 dione acylhydrolase decyclizing (EC 3.7.1.11), encoded by fig|287.6656.peg.3215.
- H2O + O2 + Cyclohexanamine ⇌ NH3 + H2O2 + Cyclohexanone in the cytosol_0. Cyclohexylamine:oxygen oxidoreductase (deaminating) (EC 1.4.3.12), encoded by fig|287.6656.peg.4553.

superpathway of purines degradation in plants
- H2O + H+ + Guanosine ⇌ NH3 + Xanthosine in the cytosol_0. Guanosine aminohydrolase (EC 3.5.4.15), encoded by fig|287.6656.peg.5604.

glycerol-3-phosphate to cytochrome bo oxidase electron transfer
- Glycerol-3-phosphate + Ubiquinone-8 → Glycerone-phosphate + Ubiquinol-8 in the cytosol_0. sn glycerol 3 phosphate ubiquinone 8 oxidoreductase (EC 1.1.5.3, 1.1.99.5), encoded by fig|287.6656.peg.1476 or fig|287.6656.peg.2061.
- Glycerol-3-phosphate + 2-Demethylmenaquinone 8 → Glycerone-phosphate + 2-Demethylmenaquinol 8 in the cytosol_0. anaerobic glycerol 3 phosphate dehydrogenase (EC 1.1.5.3, 1.1.99.5), encoded by fig|287.6656.peg.2061 or fig|287.6656.peg.1476.

(aminomethyl)phosphonate degradation
- H2O + PPi → 2 Phosphate + H+ in the cytosol_0. diphosphate phosphohydrolase (EC 3.6.1.1), encoded by fig|287.6656.peg.967.

L-idonate degradation
- NAD + GLCN ⇌ NADH + H+ + 5-Dehydrogluconate in the cytosol_0. D-Gluconate:NAD+ 5-oxidoreductase (EC 1.1.1.69), encoded by fig|287.6656.peg.2991.
- NADP + GLCN ⇌ NADPH + H+ + 5-Dehydrogluconate in the cytosol_0. D-Gluconate:NADP+ 5-oxidoreductase (EC 1.1.1.69), encoded by fig|287.6656.peg.2991.

Sphingolipid metabolism
- Ceramide + Lecithin ⇌ Sphingomyelin + 1,2-Diacyl-sn-glycerol in the cytosol_0. ceramide:phosphatidylcholine cholinephosphotransferase (EC 2.7.8.27), encoded by fig|287.6656.peg.1510.

kievitone detoxification
- Kievitone hydrate ⇌ H2O + Kievitone in the cytosol_0. Kievitone-hydrate hydro-lyase (EC 4.2.1.95), encoded by fig|287.6656.peg.3696 or fig|287.6656.peg.3456.

Fluorobenzoate degradation
- O2 + 3-Fluorocatechol ⇌ 2 H+ + 2-Fluoro-cis,cis-muconate in the cytosol_0. 3-fluorocatechol:oxygen 1,2-oxidoreductase (EC 1.13.11.1), encoded by fig|287.6656.peg.2686.
- O2 + 4-Fluorocatechol ⇌ 2 H+ + 3-Fluoro-cis,cis-muconate in the cytosol_0. 4-fluorocatechol:oxygen 1,2-oxidoreductase (EC 1.13.11.1), encoded by fig|287.6656.peg.2686.

anaerobic aromatic compound degradation (Thauera aromatica)
- H2O + 6-Oxo-2-hydroxycyclohexane-1-carboxyl-CoA ⇌ H+ + 3-Hydroxypimelyl-CoA in the cytosol_0. rxn03872 (EC 3.1.2.-, 3.7.1.21), encoded by fig|287.6656.peg.1431.

pyruvate fermentation to opines
- H2O + NAD + beta-Alanopine ⇌ NADH + Pyruvate + H+ + beta-Alanine in the cytosol_0. N D 1 carboxyethyl beta alanine NAD oxidoreductase beta alanine forming (EC 1.5.1.26), encoded by fig|287.6656.peg.385.

Carbon fixation pathways in prokaryotes
- (3S)-Citryl-CoA ⇌ Acetyl-CoA + Oxaloacetate + H+ in the cytosol_0. 3S citryl CoA oxaloacetate lyase acetyl CoA forming (EC 4.1.3.34), encoded by fig|287.6656.peg.2125.
- Fumarate + FADH2 → FAD + Succinate + H+ in the cytosol_0. Succinate:(acceptor) oxidoreductase (EC 1.3.99.1), encoded by fig|287.6656.peg.3673 or fig|287.6656.peg.3672 or (unknown gene and fig|287.6656.peg.3671 and fig|287.6656.peg.3670).

Flavonoid biosynthesis
- NADPH + 4 H+ + 3 Malonyl-CoA + 4-Coumaroyl-CoA ⇌ H2O + NADP + 4 CoA + 3 CO2 + Isoliquiritigenin in the cytosol_0. malonyl-CoA:4-coumaroyl-CoA malonyltransferase (cyclizing, reducing) (EC 1.3.1.-, 2.3.1.170, 2.3.1.74), encoded by fig|287.6656.peg.1471 or fig|287.6656.peg.237.

Cyanoamino acid metabolism
- L-Glutamate + L-3-Cyanoalanine ⇌ H2O + gamma-Glutamyl-beta-cyanoalanine in the cytosol_0. (5-Glutamyl)-peptide:amino-acid 5-glutamyltransferase (EC 2.3.2.2), encoded by fig|287.6656.peg.177 or fig|287.6656.peg.3924 or fig|287.6656.peg.397.
- (Z)-Phenylacetaldehyde oxime ⇌ H2O + Benzyl cyanide in the cytosol_0. (Z)-phenylacetaldehyde-oxime hydro-lyase (EC 4.99.1.7), encoded by fig|287.6656.peg.5460 or fig|287.6656.peg.5850.

Monoterpenoid biosynthesis
- NADPH + O2 + H+ + (+)-Limonene ⇌ H2O + NADP + (+)-trans-Carveol in the cytosol_0. limonene NADPH oxygen oxidoreductase 6 hydroxylating (EC 1.14.13.80, 1.14.14.53), encoded by fig|287.6656.peg.2187.

fructan biosynthesis
- 2 Sucrose ⇌ D-Glucose + 1F-beta-D-Fructosylsucrose in the cytosol_0. sucrose sucrose 1 beta D fructosyltransferase (EC 2.4.1.99), encoded by fig|287.6656.peg.4760 or fig|287.6656.peg.5448.

Steroid hormone biosynthesis
- H2O + Dehydroepiandrosterone sulfate ⇌ Sulfate + H+ + DHA in the cytosol_0. 3beta-Hydroxyandrost-5-en-17-one 3-sulfate sulfohydrolase (EC 3.1.6.2), encoded by fig|287.6656.peg.32.

glycerol degradation I
- Glycerol [cytosol_0] ⇌ Glycerol [extracellular_0]. glycerol transport in/out via diffusion reversible, encoded by fig|287.6656.peg.1480.

citrate lyase activation
- ATP + Dephospho-CoA ⇌ Adenine + 2'-(5''-triphosphoribosyl)-3'-dephospho-CoA in the cytosol_0. ATP 3 dephospho CoA 5 triphosphoribosyltransferase (EC 2.4.2.52, 2.7.8.25), encoded by fig|287.6656.peg.5159.

catechol degradation to beta-ketoadipate
- Muconolactone ⇌ H+ + cis,cis-Muconate in the cytosol_0. 2,5-Dihydro-5-oxofuran-2-acetate lyase (decyclizing) (EC 5.5.1.1), encoded by fig|287.6656.peg.2684.
- Muconolactone ⇌ 3-oxoadipate-enol-lactone in the cytosol_0. 5 oxo 2 5 dihydrofuran 2 acetate delta3 delat2 isomerase (EC 5.3.3.4), encoded by fig|287.6656.peg.2685.

superpathway of phospholipid biosynthesis I (bacteria)
- Glycerol-3-phosphate + strcoa → CoA + 1-octadecanoyl-sn-glycerol 3-phosphate in the cytosol_0. acyl CoA sn glycerol 3 phosphate 1 O acyltransferase (EC 2.3.1.15), encoded by fig|287.6656.peg.1386.

Clavulanic acid biosynthesis
- L-Arginine + Glyceraldehyde3-phosphate ⇌ Phosphate + H+ + L-N2-(2-Carboxyethyl)arginine in the cytosol_0. rxn03762 (EC 2.5.1.66), encoded by fig|287.6656.peg.4836.

acetyl-CoA fermentation to butanoate II
- NADP + 3-Hydroxybutanoyl-CoA ⇌ NADPH + 2 H+ + Acetoacetyl-CoA in the cytosol_0. (S)-3-Hydroxybutanoyl-CoA:NADP+ oxidoreductase (EC 1.1.1.157, 1.1.1.36), encoded by fig|287.6656.peg.3626.

Bisphenol degradation
- O2 + Resacetophenone ⇌ Formate + 2 H+ + 4-Hydroxybenzoate in the cytosol_0. 2,4'-dihydroxyacetophenone oxidoreductase (C-C-bond-cleaving) (EC 1.13.11.41), encoded by fig|287.6656.peg.897.

Arachidonic acid metabolism
- 2 GSH + 15(S)-HPETE ⇌ H2O + Oxidized glutathione + 15(S)-HETE in the cytosol_0. Glutathione: 15-HPETE oxidoreductase (EC 1.11.1.9), encoded by fig|287.6656.peg.3979 or fig|287.6656.peg.2272 or fig|287.6656.peg.4468.
- 2 GSH + 5(S)-HPETE ⇌ H2O + Oxidized glutathione + 5-HETE in the cytosol_0. Glutathione: 5-HPETE oxidoreductase (EC 1.11.1.9), encoded by fig|287.6656.peg.3979 or fig|287.6656.peg.4468 or fig|287.6656.peg.2272.

Ether lipid metabolism
- CMP + 2 H+ + Plasmenylethanolamine ⇌ CDPethanolamine + 1-Alkenyl-2-acylglycerol in the cytosol_0. rxn07261 (EC 2.7.8.1), encoded by fig|287.6656.peg.4799.
- CDPethanolamine + 1-Alkyl-2-acylglycerol ⇌ CMP + 2 H+ + 1-Alkyl-2-acylglycerophosphoethanolamine in the cytosol_0. CDPethanolamine 1 alkyl 2 acylglycerol ethanolaminephosphotransferase (EC 2.7.8.1), encoded by fig|287.6656.peg.4799.

Lipoic acid metabolism
- ATP + Lipoate ⇌ PPi + Lipoyl-AMP in the cytosol_0. ATP:lipoate adenylyltransferase (EC 2.7.7.63), encoded by fig|287.6656.peg.4665.

Indole alkaloid biosynthesis
- S-Adenosyl-L-methionine + 16-Methoxy-2,3-dihydro-3-hydroxytabersonine ⇌ S-Adenosyl-homocysteine + H+ + Deacetoxyvindoline in the cytosol_0. S Adenosyl L methionine 16 methoxy 2 3 dihydro 3 hydroxytabersonine N methyltransferase (EC 2.1.1.99), encoded by fig|287.6656.peg.3656 or fig|287.6656.peg.5247.

D-Arginine and D-ornithine metabolism
- Ornithine ⇌ D-Ornithine in the cytosol_0. ornithine racemase (EC 5.1.1.10, 5.1.1.12, 5.1.1.9), encoded by fig|287.6656.peg.3509 or fig|287.6656.peg.5732 or fig|287.6656.peg.2073.
- L-Arginine ⇌ D-Arginine in the cytosol_0. arginine racemase (EC 5.1.1.9), encoded by fig|287.6656.peg.2073 or fig|287.6656.peg.5732 or fig|287.6656.peg.3509.

superoxide radicals degradation
- 2 H+ + 2 O2- → O2 + H2O2 in the cytosol_0. Superoxide:superoxide oxidoreductase (EC 1.15.1.1), encoded by fig|287.6656.peg.4750 or fig|287.6656.peg.4855.

superpathway of chorismate metabolism
- H2O + GTP → Formate + H+ + 7,8-Dihydroneopterin 3'-triphosphate in the cytosol_0. GTP 7,8-8,9-dihydrolase (EC 3.5.4.16), encoded by (fig|287.6656.peg.3575 or fig|287.6656.peg.1612) or fig|287.6656.peg.6095.
- 1-4-Dihydroxy-2-naphthoate + Farnesylfarnesylgeraniol → PPi + CO2 + 2-Demethylmenaquinol 8 in the cytosol_0. 1,4-dihydroxy-2-naphthoate octaprenyltransferase (EC 2.5.1.74), encoded by unknown gene.

choline-O-sulfate degradation
- H2O + Choline sulfate → Sulfate + H+ + Choline in the cytosol_0. Choline sulfate sulfohydrolase (EC 3.1.6.6), encoded by fig|287.6656.peg.32.

TCA cycle VII (acetate-producers)
- L-Malate + Ubiquinone-8 → Oxaloacetate + Ubiquinol-8 in the cytosol_0. FAD dependent malate dehydrogenase (EC 1.1.5.4, 1.1.99.16), encoded by fig|287.6656.peg.1597 or fig|287.6656.peg.5153.

Flavone and flavonol biosynthesis
- S-Adenosyl-L-methionine + Apigenin ⇌ S-Adenosyl-homocysteine + H+ + Acacetin in the cytosol_0. S Adenosyl L methionine 5 7 4 trihydroxyflavone 4 O methyltransferase (EC 2.1.1.75), encoded by fig|287.6656.peg.6102.

rubber biosynthesis
- Isopentenyldiphosphate + Farnesyldiphosphate → PPi + H+ + trans,trans,cis-Geranylgeranyl diphosphate in the cytosol_0. Farnesyl diphosphate Isopentenyl diphosphate farnesyl cistransferase (EC 2.5.1.-), encoded by fig|287.6656.peg.1407.

Lipid A-core biosynthesis (E. coli K-12)
- kdo2-lipid a + 3 H+ + ADP-L-glycero-D-manno-heptose → ADP + heptosyl-kdo2-lipidA in the cytosol_0. heptosyltransferase I (LPS core synthesis) (EC 2.4.-.-), encoded by unknown gene.
- ADP-L-glycero-D-manno-heptose + heptosyl-kdo2-lipidA ⇌ ADP + heptosyl-heptosyl-kdo2-lipidA in the cytosol_0. heptosyltransferase II (LPS core synthesis) (EC 2.-.-.-), encoded by fig|287.6656.peg.5546.

sophoraflavanone G biosynthesis
- DMAPP + Leachianone G ⇌ PPi + H+ + Sophoraflavanone G in the cytosol_0. dimethylallyl-diphosphate:leachianone-G 2''-dimethylallyltransferase (EC 2.5.1.71), encoded by fig|287.6656.peg.5475.

formaldehyde oxidation II (glutathione-dependent)
- NADP + S-(Hydroxymethyl)glutathione ⇌ NADPH + H+ + S-Formylglutathione in the cytosol_0. S-(hydroxymethyl)glutathione:NADP+ oxidoreductase (EC 1.1.1.284), encoded by fig|287.6656.peg.1430.

superpathway of phospholipid biosynthesis II (plants)
- CTP + N-Methylethanolamine phosphate ⇌ PPi + CDP-N-methylethanolamine in the cytosol_0. CTP:N-methylethanolamine-phosphate cytidylyltransferase (EC 2.7.7.57), encoded by fig|287.6656.peg.1426.

ATP biosynthesis
- ADP [cytosol_0] + Phosphate [cytosol_0] + 4 H+ [extracellular_0] ⇌ H2O [cytosol_0] + ATP [cytosol_0] + 3 H+ [cytosol_0]. F1 ATPase (EC 3.6.3.14, 7.1.2.2), encoded by fig|287.6656.peg.6110 and fig|287.6656.peg.6111 and fig|287.6656.peg.6109 and unknown gene and fig|287.6656.peg.6117 and unknown gene and fig|287.6656.peg.6113 and unknown gene and fig|287.6656.peg.6112.

Stilbenoid, diarylheptanoid and gingerol biosynthesis
- 3 H+ + 3 Malonyl-CoA + Cinnamoyl-CoA ⇌ 4 CoA + 4 CO2 + Pinosylvin in the cytosol_0. Malonyl-CoA:cinnamoyl-CoA malonyltransferase (cyclizing) (EC 2.3.1.146), encoded by fig|287.6656.peg.5149.

Isoflavonoid biosynthesis
- NADP + 2'-Hydroxydihydrodaidzein ⇌ NADPH + H+ + 2'-Hydroxydaidzein in the cytosol_0. 2'-hydroxy-2,3-dihydrodaidzein:NADP+ 2-oxidoreductase (EC 1.3.1.51), encoded by fig|287.6656.peg.2184.

adenosylcobalamin biosynthesis II (aerobic)
- S-Adenosyl-L-methionine + UroporphyrinogenIII ⇌ S-Adenosyl-homocysteine + H+ + Precorrin 1 in the cytosol_0. S-adenosyl-L-methionine:uroporphyrinogen-III C-methyltransferase (EC 2.1.1.107), encoded by fig|287.6656.peg.2523 or fig|287.6656.peg.554 or fig|287.6656.peg.3466.
- S-Adenosyl-L-methionine + Precorrin 1 ⇌ S-Adenosyl-homocysteine + Precorrin 2 in the cytosol_0. S-adenosyl-L-methionine:precorrin-1 C-methyltransferase (EC 2.1.1.107), encoded by fig|287.6656.peg.3466 or fig|287.6656.peg.554 or fig|287.6656.peg.2523.

D-Alanine metabolism
- L-Alanine ⇌ D-Alanine in the cytosol_0. alanine racemase (EC 5.1.1.1), encoded by fig|287.6656.peg.5850 or fig|287.6656.peg.5460.
- 2 D-Alanine + ATP → H+ + Phosphate + ADP + Ala-Ala in the cytosol_0. D-AlanineD-Alanine ligase (ADP-forming) (EC 6.3.2.4), encoded by unknown gene.

L-carnitine degradation II
- NAD + Carnitine ⇌ NADH + H+ + 3-Dehydrocarnitine in the cytosol_0. Carnitine:NAD+ 3-oxidoreductase (EC 1.1.1.108), encoded by fig|287.6656.peg.5936.

Toluene degradation
- O2 + 4-Methylcatechol ⇌ 2 H+ + 3-Methyl-cis,cis-muconate in the cytosol_0. 4-Methylcatechol:oxygen 1,2-oxidoreductase(decyclizing) (EC 1.13.11.1), encoded by fig|287.6656.peg.2686.
- NAD + (Hydroxymethylphenyl)succinyl-CoA ⇌ NADH + H+ + Benzoylsuccinyl-CoA in the cytosol_0. (3S)-3-Hydroxyacyl-CoA:NAD+ oxidoreductase (EC 1.1.1.35), encoded by fig|287.6656.peg.2634 or fig|287.6656.peg.5732 or fig|287.6656.peg.2073 or fig|287.6656.peg.3509 or fig|287.6656.peg.3626.

superpathway of methylglyoxal degradation
- D-Lactate + Ubiquinone-8 → Pyruvate + Ubiquinol-8 in the cytosol_0. D-lactate dehydrogenase (EC 1.1.-.-, 1.1.2.4, 1.1.5.-), encoded by fig|287.6656.peg.4374.

aerobic respiration I (cytochrome c)
- NADH + H+ + Ubiquinone-8 → NAD + Ubiquinol-8 in the cytosol_0. dihydronicotinamide adenine dinucleotide coenzyme Q reductase (EC 1.6.5.2, 1.6.5.3, 1.6.5.9), encoded by fig|287.6656.peg.2439 or fig|287.6656.peg.4928.
- Succinate + Ubiquinone-8 ⇌ Fumarate + Ubiquinol-8 in the cytosol_0. fumarate reductase complex ie FRD involved in anaerobic respiration repressed in aerobic respiration (EC 1.3.5.1, 1.3.99.1), encoded by fig|287.6656.peg.3671 or (unknown gene and fig|287.6656.peg.3672 and fig|287.6656.peg.3673 and unknown genes or (fig|287.6656.peg.3671 and fig|287.6656.peg.3670).

acetoin degradation
- NAD + CoA + ACTN ⇌ NADH + Acetyl-CoA + H+ + Acetaldehyde in the cytosol_0. acetyl CoA acetoin O acetyltransferase (EC 2.3.1.190), encoded by unknown gene and fig|287.6656.peg.847 and fig|287.6656.peg.846 and fig|287.6656.peg.845.

L-carnitine degradation I
- Carnitinyl-CoA ⇌ H2O + crotonobetainyl-CoA in the cytosol_0. Carnityl-CoA dehydratse (EC 4.2.1.-, 4.2.1.149), encoded by fig|287.6656.peg.5512.

Selenocompound metabolism
- H2O + ATP + Selenide ⇌ Phosphate + AMP + 2 H+ + Selenophosphate in the cytosol_0. ATP:selenide, water phosphotransferase (EC 2.7.9.3), encoded by fig|287.6656.peg.3612.

Metabolism of xenobiotics by cytochrome P450
- NADH + H+ + Chloral hydrate ⇌ H2O + NAD + Trichloroethanol in the cytosol_0. Trichloroethanol:NAD+ oxidoreductase (EC 1.1.1.1), encoded by fig|287.6656.peg.5978 or fig|287.6656.peg.4141 or fig|287.6656.peg.3231 or fig|287.6656.peg.5730 or fig|287.6656.peg.2928.

Glycosphingolipid biosynthesis - ganglio series
- CMP-N-acetylneuraminate + GM3 ⇌ CMP + H+ + GD3 in the cytosol_0. CMP N acetylneuraminate alpha N acetylneuraminyl 2 3 beta D galactoside alpha 2 8 N acetylneuraminyltransferase (EC 2.4.99.8), encoded by fig|287.6656.peg.954.

pyruvate fermentation to hexanol (engineered)
- NADH + H+ + (2E)-Hexenoyl-CoA → NAD + Hexanoyl-CoA in the cytosol_0. trans 2 hexenoyl CoA reductase NAD (EC 1.3.1.44), encoded by fig|287.6656.peg.2872 or fig|287.6656.peg.2636.

long-chain fatty acid activation
- ATP + CoA + ocdca → PPi + AMP + H+ + strcoa in the cytosol_0. acyl coenzyme A ligase (EC 6.2.1.3), encoded by fig|287.6656.peg.1759 or fig|287.6656.peg.1156 or fig|287.6656.peg.1760 or fig|287.6656.peg.3637.
- ATP + CoA + Myristic acid → PPi + AMP + H+ + Myristoyl-CoA in the cytosol_0. acyl coenzyme A ligase (EC 6.2.1.3), encoded by fig|287.6656.peg.1760 or fig|287.6656.peg.3637 or fig|287.6656.peg.1156 or fig|287.6656.peg.1759.

L-lysine biosynthesis V
- NADPH + H+ + N2-Acetyl-L-aminoadipyl-delta-phosphate → NADP + Phosphate + N2-Acetyl-L-aminoadipate semialdehyde in the cytosol_0. rxn04658 (EC 1.2.1.-), encoded by fig|287.6656.peg.1967.

L-valine degradation I
- FADH2 + Methacrylyl-CoA → FAD + H+ + Isobutyryl-CoA in the cytosol_0. isobutyryl CoA dehydrogenase (EC 1.3.8.-), encoded by fig|287.6656.peg.4569.

Sesquiterpenoid and triterpenoid biosynthesis
- Farnesyldiphosphate ⇌ PPi + H+ + alpha-Farnesene in the cytosol_0. 2E 6E farnesyl diphosphate lyase 3E 6E alpha farnesene forming (EC 4.2.3.46), encoded by fig|287.6656.peg.3568.

Atrazine degradation
- H2O + Biuret ⇌ NH3 + Allophanate in the cytosol_0. biuret amidohydrolase (EC 3.5.1.84), encoded by fig|287.6656.peg.4168 or fig|287.6656.peg.20.

superpathway of cytosolic glycolysis (plants), pyruvate dehydrogenase and TCA cycle
- NAD + CoA + 2-Oxoglutarate ⇌ NADH + CO2 + Succinyl-CoA in the cytosol_0. 2 Oxoglutarate dehydrogenase complex (EC 1.2.1.M9, 1.2.4.2, 1.8.1.4), encoded by fig|287.6656.peg.3669 or fig|287.6656.peg.3667 or fig|287.6656.peg.3668 or fig|287.6656.peg.5845.

Drug metabolism - other enzymes
- PRPP + 5-FU ⇌ PPi + 5-Fluorouridine monophosphate in the cytosol_0. 5 fluorouridine monophosphate diphosphate phospho alpha D ribosyl transferase (EC 2.4.2.10), encoded by fig|287.6656.peg.1976.
- H2O + H+ + 5'-Deoxy-5-fluorocytidine ⇌ NH3 + Doxifluridine in the cytosol_0. 5'-deoxy-5-fluorocytidine aminohydrolase (EC 3.5.4.5), encoded by fig|287.6656.peg.3446.

Styrene degradation
- H2O + Acrylamide → NH3 + Acrylate in the cytosol_0. AMID5 (EC 3.5.1.4), encoded by fig|287.6656.peg.1689 or fig|287.6656.peg.1222 or fig|287.6656.peg.1461.

Polyketide sugar unit biosynthesis
- dTDP-4-amino-4,6-dideoxy-D-glucose ⇌ NH3 + dTDP-3-oxo-4,6-dideoxy-D-glucose in the cytosol_0. dTDP-4-amino-4,6-dideoxy-D-glucose ammonia-lyase(dTDP-3-oxo-4,6-dideoxy-D-glucose-forming) (EC 4.3.1.-), encoded by fig|287.6656.peg.1153 or fig|287.6656.peg.5436.

L-cysteine degradation III
- HCN + Mercaptopyruvate ⇌ Pyruvate + H+ + Thiocyanate in the cytosol_0. 3-mercaptopyruvate:cyanide sulfurtransferase (EC 2.8.1.2), encoded by fig|287.6656.peg.542.

pentose phosphate pathway (oxidative branch) I
- NADP + D-glucose-6-phosphate ⇌ NADPH + H+ + 6-phospho-D-glucono-1-5-lactone in the cytosol_0. D glucose 6 phosphate NADP 1 oxidoreductase (EC 1.1.1.363, 1.1.1.49), encoded by fig|287.6656.peg.1907 or fig|287.6656.peg.5991.

beta-alanine biosynthesis II
- ATP + CoA + Propionate ⇌ PPi + AMP + H+ + Propionyl-CoA in the cytosol_0. Propanoate:CoA ligase (AMP-forming) (EC 6.2.1.1, 6.2.1.17), encoded by fig|287.6656.peg.1494.

2'-deoxymugineic acid phytosiderophore biosynthesis
- 3 S-Adenosyl-L-methionine ⇌ 4 H+ + 3 5-Methylthioadenosine + Nicotianamine in the cytosol_0. S adenosyl L methionine S adenosyl L methionine 3 amino 3 carboxypropyltransferase (EC 2.5.1.43), encoded by fig|287.6656.peg.2421.

superpathway of branched chain amino acid biosynthesis
- 2-Aceto-2-hydroxybutanoate + NADPH + H+ → NADP + 2,3-Dihydroxy-3-methylvalerate in the cytosol_0. ketol-acid reductoisomerase (2-Acetolactate) (EC 1.1.1.86), encoded by unknown gene.

superpathway of (Kdo)2-lipid A biosynthesis
- D-Ribulose5-phosphate → D-Arabinose5-phosphate in the cytosol_0. D arabinose 5 phosphate aldose ketose isomerase (EC 5.3.1.13), encoded by unknown gene.